One subsystem of KBase model GCF_000196015.1, a genome-scale metabolic model of Cupriavidus metallidurans CH34: 17 reactions and 25 genes.
The model file names no subsystems; reactions are grouped by the subsystem or pathway that their identifiers have in BiGG, VMH, KEGG or MetaCyc, so a group may be only a fragment of its pathway.

1. acetyl-CoA:L-serine O-acetyltransferase, EC 2.3.1.30
   Acetyl-CoA + L-Serine => CoA + O-Acetyl-L-serine  (cytosol)
   Genes: RMET_RS05430

2. O3-acetyl-L-serine:hydrogen-sulfide 2-amino-2-carboxyethyltransferase, EC 2.5.1.47, 2.5.1.65
   H2S + O-Acetyl-L-serine => Acetate + L-Cysteine  (cytosol)
   Genes: (RMET_RS05620 and RMET_RS19800) or RMET_RS03675

3. L-Cysteine hydrogen-sulfide-lyase (deaminating; pyruvate-forming), EC 4.1.99.1, 4.4.1.1, 4.4.1.28
   H2O + L-Cysteine => NH3 + Pyruvate + H+ + H2S  (cytosol)
   Genes: RMET_RS06875

4. O4-succinyl-L-homoserine:hydrogen sulfide S-(3-amino-3-carboxypropyl)transferase, EC 2.5.1.-, 2.5.1.48
   H2S + O-Succinyl-L-homoserine => Succinate + Homocysteine  (cytosol)
   Genes: RMET_RS12340 and RMET_RS23710 and RMET_RS05705

5. 5-Methyltetrahydropteroyltri-L-glutamate:L-homocysteine S-methyltransferase, EC 2.1.1.14
   Homocysteine + 5-Methyltetrahydropteroyltri-L-glutamate <=> L-Methionine + Tetrahydropteroyltri-L-glutamate  (cytosol)
   Genes: RMET_RS25985 and RMET_RS23495

6. ATP:L-methionine S-adenosyltransferase, EC 2.5.1.6
   H2O + ATP + L-Methionine => Phosphate + PPi + S-Adenosyl-L-methionine + H+  (cytosol)
   Genes: RMET_RS00795

7. S-adenosyl-L-methionine carboxy-lyase [(5-deoxy-5-adenosyl)(3-aminopropyl)methylsulfonium-forming], EC 4.1.1.50
   S-Adenosyl-L-methionine + H+ => CO2 + S-Adenosylmethioninamine  (cytosol)
   Genes: RMET_RS17370

8. S-Adenosylmethioninamine:putrescine 3-aminopropyltransferase, EC 2.5.1.16
   Putrescine + S-Adenosylmethioninamine => H+ + 5-Methylthioadenosine + Spermidine  (cytosol)
   Genes: RMET_RS17390 and RMET_RS14945

9. Methylthioadenosine methylthioribohydrolase, EC 3.2.2.16, 3.2.2.9
   H2O + 5-Methylthioadenosine <=> Adenine + 5-Methylthio-D-ribose  (cytosol)
   Genes: RMET_RS16035

10. S-Adenosyl-L-homocysteine homocysteinylribohydrolase, EC 3.2.2.9
   H2O + S-Adenosyl-homocysteine <=> Adenine + S-Ribosylhomocysteine  (cytosol)
   Genes: RMET_RS16035

11. L-methionine:oxidized-thioredoxin S-oxidoreductase, EC 1.8.4.13, 1.8.4.14
   H2O + L-Methionine + trdox <=> L-Methionine S-oxide + trdrd  (cytosol)
   Genes: RMET_RS23460 and RMET_RS05890 and RMET_RS13300

12. O-acetyl-L-homoserine acetate-lyase (L-homocysteine forming)
   H2S2O3 + O-Acetyl-L-homoserine + trdrd => Acetate + H+ + Sulfite + Homocysteine + trdox  (cytosol)
   Genes: RMET_RS12340 and RMET_RS23710 and RMET_RS05705

13. 5-Methyltetrahydrofolate:L-homocysteine S-methyltransferase, EC 2.1.1.13
   Homocysteine + 5-Methyltetrahydrofolate <=> L-Methionine + Tetrahydrofolate  (cytosol)
   Genes: RMET_RS00450 and RMET_RS00455

14. 2-keto-4-methylthiobutyrate transamination, EC 2.6.1.5, 2.6.1.57
   L-Glutamate + 4-methylthio 2-oxobutyrate <=> 2-Oxoglutarate + L-Methionine  (cytosol)
   Genes: RMET_RS04910

15. S-Adenosyl-L-homocysteine hydrolase, EC 3.3.1.1
   H2O + S-Adenosyl-homocysteine <=> Homocysteine + Adenosine  (cytosol)
   Genes: RMET_RS00865 and RMET_RS26315

16. O-acetyl-L-homoserine:hydrogen sulfide S-(3-amino-3-carboxypropyl)transferase, EC 2.5.1.49, 4.2.99.10
   H2S + O-Acetyl-L-homoserine => Acetate + Homocysteine  (cytosol)
   Genes: RMET_RS12340 and RMET_RS23710 and RMET_RS05705

17. Acetyl-CoA:L-homoserine O-acetyltransferase, EC 2.3.1.31
   Acetyl-CoA + L-Homoserine => CoA + O-Acetyl-L-homoserine  (cytosol)
   Genes: RMET_RS00730 and RMET_RS24265

Subsystem: Cysteine and methionine metabolism